# Flagellar assembly - Anaeromyxobacter sp. K
KEGG pathway ank02040
Organism: Anaeromyxobacter sp. K (Prokaryotes > Bacteria > Myxococcota > Anaeromyxobacter)
Genes are placed on KEGG's reference pathway by orthology. The organism may not use every step.
Only part of this genome's gene assignments is listed here.
Class: Cellular Processes > Cell motility

## Genes
  AnaeK_2460: flagellar basal-body rod protein FlgB [K02387]
  AnaeK_2461: flagellar basal-body rod protein FlgC [K02388]
  AnaeK_2469: flagellar hook capping protein [K02389]
  AnaeK_2470: protein of unknown function DUF1078 domain protein [K02390]
  AnaeK_2505: flagellar basal body rod protein [K02391]
  AnaeK_2506: flagellar basal-body rod protein FlgG [K02392]
  AnaeK_2508: flagellar L-ring protein [K02393]
  AnaeK_2509: flagellar P-ring protein [K02394]
  AnaeK_2513: flagellar hook-associated protein FlgK [K02396]
  AnaeK_2514: flagellar hook-associated protein 3 [K02397]
  AnaeK_2511: putative anti-sigma-28 factor, FlgM [K02398]
  AnaeK_2499: flagellar biosynthesis protein FlhA [K02400]
  AnaeK_2498: type III secretion exporter [K02401]
  AnaeK_2502: RNA polymerase, sigma 28 subunit, FliA/WhiG [K02405]
  AnaeK_2515: flagellin domain protein [K02406]
  AnaeK_2519: flagellin domain protein [K02406]
  AnaeK_2516: flagellar hook-associated 2 domain protein [K02407]
  AnaeK_2462: flagellar hook-basal body complex subunit FliE [K02408]
  AnaeK_2464: flagellar motor switch protein FliG [K02410]
  AnaeK_2465: flagellar assembly protein FliH [K02411]
  AnaeK_2466: ATPase, FliI/YscN family [K02412; EC 7.4.2.8]
  AnaeK_2504: conserved hypothetical protein [K02413]
  AnaeK_2468: conserved hypothetical protein [K02414]
  AnaeK_2491: flagellar basal body-associated protein FliL [K02415]
  AnaeK_2492: flagellar motor switch protein FliM [K02416]
  AnaeK_2493: flagellar motor switch protein FliN [K02417]
  AnaeK_0739: conserved hypothetical protein [K02418]
  AnaeK_2494: conserved hypothetical protein [K02418]
  AnaeK_2495: flagellar biosynthetic protein FliP [K02419]
  AnaeK_2496: export protein FliQ family 3 [K02420]
  AnaeK_2497: type III secretion system inner membrane R protein [K02421]
  AnaeK_2520: flagellar protein FliS like protein [K02422]
  AnaeK_2472: MotA/TolQ/ExbB proton channel [K02556]
  AnaeK_2473: OmpA/MotB domain protein [K02557]
  AnaeK_4298: RNA polymerase, sigma 54 subunit, RpoN [K03092]
  AnaeK_2458: putative sigma54 specific transcriptional regulator [K10941]
